KB1 (AGStecher/OMM12-Resource): L-leucine degradation I
Organism: Enterococcus faecalis
7 reactions and 6 genes.

1. L-Leucine:2-oxoglutarate aminotransferase (rxn00806_c0), EC 2.6.1.42
   2-Oxoglutarate + L-Leucine <-> L-Glutamate + 4MOP  (cytosol)
   Genes: QQR12397_1
   KEGG R01090; MetaNetX MNXR96229

2. L-Valine:2-oxoglutarate aminotransferase (rxn00903_c0), EC 2.6.1.42
   2-Oxoglutarate + L-Valine <-> L-Glutamate + 3-Methyl-2-oxobutanoate  (cytosol)
   Genes: QQR12397_1
   KEGG R01214; MetaNetX MNXR96230

3. L-Isoleucine:2-oxoglutarate aminotransferase (rxn01575_c0), EC 2.6.1.42
   2-Oxoglutarate + L-Isoleucine <-> L-Glutamate + 3MOP  (cytosol)
   Genes: QQR12397_1
   KEGG R02199; MetaNetX MNXR96228

4. (S)-3-methyl-2-oxopentanoate:NAD+ 2-oxidoreductase (CoA-methylbutanoylating) (rxn02269_c0), EC 1.2.1.25
   NAD + CoA + 3MOP -> CO2 + NADH + 2-Methylbutyryl-CoA  (cytosol)
   Genes: (QQR12055_1 or QQR12272_1) and QQR12273_1
   MetaNetX MNXR102174

5. 3-methyl-2-oxobutanoate:NAD+ oxidoreductase (CoA-mehtylpropanoylating) (rxn00899_c0), EC 1.2.1.25
   NAD + CoA + 3-Methyl-2-oxobutanoate -> CO2 + NADH + Isobutyryl-CoA  (cytosol)
   Genes: (QQR12055_1 or QQR12272_1) and QQR12273_1
   KEGG R01210; MetaNetX MNXR102173

6. 4-methyl-2-oxopentanoate:NAD+ oxidoreductase (CoA-mehtylpropanoylating) (rxn01207_c0), EC 1.2.1.25
   NAD + CoA + 4MOP -> CO2 + NADH + Isovaleryl-CoA  (cytosol)
   Genes: (QQR12055_1 or QQR12272_1) and QQR12273_1
   KEGG R01651; MetaNetX MNXR102172

7. 3-Methylcrotonoyl-CoA:carbon-dioxide ligase (ADP-forming) (rxn02889_c0), EC 6.4.1.4
   ATP + H2CO3 + Dimethylacryloyl-CoA -> Phosphate + H+ + ADP + 3-Methylglutaconyl-CoA  (cytosol)
   Genes: QQR11106_1 or QQR12717_1
   KEGG R04138; MetaNetX MNXR101411